Glutathione metabolism in Escherichia coli EC1856
Subsystem of AGORA2 Escherichia coli EC1856, a genome-scale metabolic model of Escherichia coli EC1856, version 2.01. It holds 12 reactions and 24 genes.

1. Alanyl Aminopeptidase (Cys-Gly) (AMPTASECG), EC 3.4.11.1, 3.4.11.2, 3.4.11.23, 3.4.13.-, 3.4.13.18
   L-cysteinylglycine + Water -> L-cysteine + Glycine  (cytosol)
   Genes: (ECEC1856_RS24540 or WP_001018194.1) or ECEC1856_RS01055 or ECEC1856_RS10460 or ECEC1856_RS20405 or ECEC1856_RS24050 or (ECEC1856_RS28945 or ECEC1856_RS28940) or (WP_000133587.1 or ECEC1856_RS09810) or (ECEC1856_RS28945 or ECEC1856_RS00815 or ECEC1856_RS28940)
   Rhea 28786; KEGG R00899; MetaNetX MNXR95828

2. Gamma-Glutamylcysteine Synthetase (GLUCYS), EC 6.3.2.2
   ATP + L-cysteine + L-glutamate -> ADP + gamma-L-Glutamyl-L-cysteine + proton + hydrogenphosphate  (cytosol)
   Genes: ECEC1856_RS09150 or WP_000611787.1
   Rhea 13288; KEGG R00894; MetaNetX MNXR100074

3. Glutathione Synthetase (GTHS), EC 6.3.2.3
   ATP + gamma-L-Glutamyl-L-cysteine + Glycine -> ADP + Reduced glutathione + proton + hydrogenphosphate  (cytosol)
   Genes: ECEC1856_RS07810 or WP_000593272.1
   Rhea 13560; KEGG R00497; MetaNetX MNXR100450

4. Glutathione: 15-HPETE oxidoreductase (GOR)
   15(S)-HPETE(1-) + 2 Reduced glutathione <-> Oxidized glutathione + Water + (15S)-15-Hydroxy-5,8,11-cis-13-trans-eicosatetraenoate  (cytosol)
   Genes: WP_001154193.1 or ECEC1856_RS14940

5. glutathione disulfide reductase (GTHRD), EC 1.8.1.7
   2 Reduced glutathione + Nicotinamide adenine dinucleotide phosphate <-> Oxidized glutathione + proton + Nicotinamide adenine dinucleotide phosphate - reduced  (cytosol)
   Genes: ECEC1856_RS05135
   MetaNetX MNXR2826

6. Glutathione Peroxidase (GTHP), EC 1.11.1.9
   2 Reduced glutathione + Hydrogen peroxide -> Oxidized glutathione + 2 Water  (cytosol)
   Genes: (WP_001154193.1 or ECEC1856_RS14940) or (WP_001154193.1 or ECEC1856_RS14940)
   MetaNetX MNXR2828

7. Glutathione:poly(4-glutamyl-cysteinyl)glycine 4-glutamylcysteinyltransferase (PGCGGCT)
   (gamma-Glutamylcysteine)n-glycine + Reduced glutathione <-> [Glu(-Cys)]n+1-Gly + Glycine  (cytosol)
   Genes: WP_000595063.1

8. 5-Oxoproline Amidohydrolase (ATP-Hydrolysing) (Ir) (OPAHir), EC 3.5.2.9
   5-oxoprolinate + ATP + 2 Water -> ADP + L-glutamate + proton + hydrogenphosphate  (cytosol)
   Genes: WP_000105566.1 or ECEC1856_RS07855
   MetaNetX MNXR33124

9. (5-Glutamyl)-peptide:amino-acid 5-glutamyltransferase (5GLUP5T1), EC 2.3.2.2
   L-3-Cyanoalanine + L-glutamate + proton <-> gamma-Glutamyl-beta-cyanoalanine + Water  (cytosol)
   Genes: ECEC1856_RS05520
   MetaNetX MNXR74185

10. (5-Glutamyl)-peptide:amino-acid 5-glutamyltransferase (5GLUP5T2), EC 2.3.2.2
   L-3-Cyanoalanine + L-glutamate + 2 proton -> gamma-Glutamyl-3-aminopropiononitrile + Carbon dioxide + Water  (cytosol)
   Genes: ECEC1856_RS05520
   MetaNetX MNXR79647

11. Gamma-glutamyltransferase (GGTA), EC 2.3.2.2
   L-cysteinylglycine + L-glutamate -> Reduced glutathione + Water  (cytosol)
   Genes: ECEC1856_RS05520
   MetaNetX MNXR31648

12. trypanothione:hydroperoxide oxidoreductase (TPTHOR)
   N1,N8-Bis(glutathionyl)spermidine + Hydroperoxide <-> Water + ROH + Trypanothione disulfide  (cytosol)
   Genes: WP_000152320.1 or WP_001068682.1